One subsystem of MAGs_co_8030 (ParkinsonLab/ChickenGIT_modeling), a genome-scale metabolic model of an organism or community that the file does not name: 7 reactions and 1 gene.

- 2-Oxoglutarate + L-Aspartate <-> L-Glutamate + Oxaloacetate in the cytosol. L-Aspartate:2-oxoglutarate aminotransferase (EC 2.6.1.1), encoded by MAGs_co_8030_fna6_38294_37197. KEGG R00355; MetaNetX MNXR96079.
- 2-Oxoglutarate + L-Phenylalanine <-> L-Glutamate + Phenylpyruvate in the cytosol. L-Phenylalanine:2-oxoglutarate aminotransferase (EC 2.6.1.1, 2.6.1.57, 2.6.1.27), encoded by MAGs_co_8030_fna6_38294_37197. MetaNetX MNXR102631.
- 2-Oxoglutarate + L-Tyrosine <-> L-Glutamate + p-hydroxyphenylpyruvate in the cytosol. L-Tyrosine:2-oxoglutarate aminotransferase (EC 2.6.1.1), encoded by MAGs_co_8030_fna6_38294_37197. KEGG R00734; MetaNetX MNXR105000.
- 2-Oxoglutarate + L-Cysteine <-> L-Glutamate + Mercaptopyruvate in the cytosol. L-Cysteine:2-oxoglutarate aminotransferase (EC 2.6.1.1), encoded by MAGs_co_8030_fna6_38294_37197. KEGG R00895, R00896; MetaNetX MNXR96990.
- 2-Oxoglutarate + L-Cysteate <-> L-Glutamate + 3-Sulfopyruvate in the cytosol. L-Cysteate:2-oxoglutarate aminotransferase (EC 2.6.1.1), encoded by MAGs_co_8030_fna6_38294_37197. KEGG R02433; MetaNetX MNXR95161.
- 2-Oxoglutarate + 3-Sulfinoalanine <-> L-Glutamate + 3-Sulfinopyruvate in the cytosol. 3-Sulfino-L-alanine:2-oxoglutarate aminotransferase (EC 2.6.1.1), encoded by MAGs_co_8030_fna6_38294_37197. KEGG R02619; MetaNetX MNXR107620.
- 2-Oxoglutarate + (2S,4R)-2-amino-4-hydroxypentanedioate <-> L-Glutamate + (2R)-2-hydroxy-4-oxopentanedioate in the cytosol. L-erythro-4-Hydroxyglutamate:2-oxoglutarate aminotransferase (EC 2.6.1.1), encoded by MAGs_co_8030_fna6_38294_37197.

Subsystem: L-aspartate biosynthesis